Cardiolipin Biosynthesis CL(10:0/10:0/19:0/23:0) (SMP0175534, PW177226)

Organism: Homo sapiens
Category: Metabolite Pathway / Metabolic

Summary:
Cardiolipin (CL) is an important component of the inner mitochondrial membrane where it constitutes about 20% of the total lipid composition. It is essential for the optimal function of numerous enzymes that are involved in mitochondrial energy metabolism (Wikipedia). Cardiolipin biosynthesis occurs mainly in the mitochondria, but there also exists an alternative synthesis route for CDP-diacylglycerol that takes place in the endoplasmic reticulum. This second route may supplement this pathway. All membrane-localized enzymes are coloured dark green in the image. First, dihydroxyacetone phosphate (or glycerone phosphate) from glycolysis is used by the cytosolic enzyme glycerol-3-phosphate dehydrogenase [NAD(+)] to synthesize sn-glycerol 3-phosphate. Second, the mitochondrial outer membrane enzyme glycerol-3-phosphate acyltransferase esterifies an acyl-group to the sn-1 position of sn-glycerol 3-phosphate to form 1-acyl-sn-glycerol 3-phosphate (lysophosphatidic acid or LPA). Third, the enzyme 1-acyl-sn-glycerol-3-phosphate acyltransferase converts LPA into phosphatidic acid (PA or 1,2-diacyl-sn-glycerol 3-phosphate) by esterifying an acyl-group to the sn-2 position of the glycerol backbone. PA is then transferred to the inner mitochondrial membrane to continue cardiolipin synthesis. Fourth, magnesium-dependent phosphatidate cytidylyltransferase catalyzes the conversion of PA into CDP-diacylglycerol. Fifth, CDP-diacylglycerol--glycerol-3-phosphate 3-phosphatidyltransferase synthesizes phosphatidylglycerophosphate (PGP). Sixth, phosphatidylglycerophosphatase and protein-tyrosine phosphatase dephosphorylates PGP to form phosphatidylglycerol (PG). Last, cardiolipin synthase catalyzes the synthesis of cardiolipin by transferring a phosphatidyl group from a second CDP-diacylglycerol to PG. It requires a divalent metal cation cofactor.

Proteins:
Glycerol-3-phosphate dehydrogenase [NAD(+)], cytoplasmic (GPD1, P21695); 1-Acyl-sn-glycerol-3-phosphate acyltransferase epsilon (AGPAT5, Q9NUQ2); Phosphatidate cytidylyltransferase 2 (CDS2, O95674); CDP-diacylglycerol--glycerol-3-phosphate 3-phosphatidyltransferase, mitochondrial (PGS1, Q32NB8); Phosphatidylglycerophosphatase and protein-tyrosine phosphatase 1 (PTPMT1, Q8WUK0); Glycerol-3-phosphate acyltransferase

Genes in the diagram:
GPAM

Metabolites:
CDP-DG(10:0/10:0); Coenzyme A; Cytidine monophosphate; Cytidine triphosphate; Decanoyl-CoA; Dihydroxyacetone phosphate; Glycerol 3-phosphate; Hydrogen Ion; LysoPA(10:0/0:0); NAD; NADH; PA(10:0/10:0); PG(16:0/16:0); PGP(10:0/10:0); Phosphate; Pyrophosphate; Water

Reactions among these elements:
1. Dihydroxyacetone phosphate + NADH => Glycerol 3-phosphate + NAD; catalysed by Glycerol-3-phosphate dehydrogenase [NAD(+)], cytoplasmic (GPD1)
2. Decanoyl-CoA + Glycerol 3-phosphate => Coenzyme A + LysoPA(10:0/0:0); catalysed by Glycerol-3-phosphate acyltransferase (GPAM), glycerol-3-phosphate acyltransferase
3. LysoPA(10:0/0:0) + Decanoyl-CoA => Coenzyme A + PA(10:0/10:0); catalysed by 1-Acyl-sn-glycerol-3-phosphate acyltransferase epsilon

References:
PMID 16678169, PMID 21173190, PMID 22409430, PMID 18238778, PMID 16460752, PMID 24549054, PMID 7772607, PMID 14702039, PMID 17974005